SRR9222326.asm1 (Gibbons-Lab/2021_microbiome_course_data): Oxidative Phosphorylation
Organism: an organism or community that the file does not name
32 reactions and 30 genes.
The model file names no subsystems; reactions are grouped by the subsystem or pathway that their identifiers have in BiGG, VMH, KEGG or MetaCyc, so a group may be only a fragment of its pathway.

- ADP [cytosol] + 4 H+ [periplasm] + Phosphate [cytosol] ⇌ ATP [cytosol] + H2O [cytosol] + 3 H+ [cytosol]. ATP synthase (four protons for one ATP) (periplasm) (EC 3.6.3.14), encoded by (k141_37_113 and k141_37_114) or (k141_37_114 and k141_37_121) or (k141_37_113 and k141_37_114 and k141_37_121). MetaNetX MNXR96136.
- ATP [cytosol] + Calcium [extracellular space] + H2O [cytosol] → ADP [cytosol] + Calcium [cytosol] + H+ [cytosol] + Phosphate [cytosol]. Calcium transport via ABC system (EC 3.6.3.8), encoded by k141_112_218. Rhea 18105, 18106; MetaNetX MNXR96434.
- 2 Ferricytochrome c C42H52FeN8O6S2 [cytosol] + 2 H+ [cytosol] + Ubiquinol-8 [cytosol] → 2 Ferrocytochrome c C42H53FeN8O6S2 [cytosol] + 2 H+ [periplasm] + Ubiquinone-8 [cytosol]. Ubiquinol   cytochrome c reductase, no gene assigned. MetaNetX MNXR96964.
- 2 H+ [cytosol] + 0.5 O2 [cytosol] + Ubiquinol-8 [cytosol] → H2O [cytosol] + 2 H+ [extracellular space] + Ubiquinone-8 [cytosol]. Cytochrome oxidase bd (ubiquinol-8: 2 protons), encoded by k141_140_67 or k141_140_68. MetaNetX MNXR97031.
- 2 H+ [cytosol] + 0.5 O2 [cytosol] + Ubiquinol-8 [cytosol] → H2O [cytosol] + 2 H+ [periplasm] + Ubiquinone-8 [cytosol]. Cytochrome oxidase bd (ubiquinol-8: 2 protons) (periplasm), encoded by k141_140_67. MetaNetX MNXR97031.
- Glycerol 3-phosphate + Ubiquinone-8 → Dihydroxyacetone phosphate + Ubiquinol-8 in the cytosol. Glycerol-3-phosphate dehydrogenase (ubiquinone-8), encoded by k141_11_92. Rhea 28751, 28752; MetaNetX MNXR99880.
- D-Glucose [periplasm] + H2O [periplasm] + Ubiquinone-8 [cytosol] → D-Gluconate [periplasm] + H+ [periplasm] + Ubiquinol-8 [cytosol]. Glucose dehydrogenase (ubiquinone-8 as acceptor) (periplasm), no gene assigned. MetaNetX MNXR100177.
- Hydrogen [cytosol] + 2 H+ [cytosol] + Ubiquinone-8 [cytosol] → 2 H+ [periplasm] + Ubiquinol-8 [cytosol]. Hydrogenase (ubiquinone-8: 2 protons) (periplasm), encoded by (k141_11_97 and k141_11_98) or (k141_11_96 and k141_11_97 and k141_11_98). Rhea 29059, 29060; MetaNetX MNXR100753.
- 2-Demethylmenaquinone 8 [cytosol] + Hydrogen [cytosol] + 2 H+ [cytosol] → 2-Demethylmenaquinol 8 [cytosol] + 2 H+ [periplasm]. Hydrogenase (Demethylmenaquinone-8: 2 protons) (periplasm) (EC 1.18.99.1), encoded by (k141_11_97 and k141_11_98) or (k141_11_96 and k141_11_97 and k141_11_98). MetaNetX MNXR100755.
- D-Lactate + Ubiquinone-8 → Pyruvate + Ubiquinol-8 in the cytosol. D-lactate dehydrogenase, encoded by k141_101_102. Rhea 29079, 29080; MetaNetX MNXR101039.
- H2O + Pyruvate + Ubiquinone-8 → Acetate + CO2 + Ubiquinol-8 in the cytosol. Pyruvate oxidase, encoded by k141_161_123. Rhea 29167, 29168; MetaNetX MNXR103067.
- L-Lactate + Ubiquinone-8 → Pyruvate + Ubiquinol-8 in the cytosol. L-Lactate dehydrogenase (ubiquinone) (EC 1.1.2.3), encoded by k141_38_32. MetaNetX MNXR101273.
- 4 H+ [cytosol] + NADH [cytosol] + Ubiquinone-8 [cytosol] → 3 H+ [periplasm] + NAD+ [cytosol] + Ubiquinol-8 [cytosol]. NADH dehydrogenase (ubiquinone-8 & 3 protons) (periplasm) (EC 1.6.5.3), encoded by k141_161_75 or (k141_161_73 and k141_161_75). MetaNetX MNXR101864.
- 2-Demethylmenaquinone 8 [cytosol] + 4 H+ [cytosol] + NADH [cytosol] → 2-Demethylmenaquinol 8 [cytosol] + 3 H+ [periplasm] + NAD+ [cytosol]. NADH dehydrogenase (demethylmenaquinone-8 & 3 protons) (periplasm) (EC 1.6.5.3), encoded by k141_161_75 or (k141_161_73 and k141_161_75). MetaNetX MNXR101866.
- H+ + NADH + Ubiquinone-8 → NAD+ + Ubiquinol-8 in the cytosol. NADH dehydrogenase (ubiquinone-8 ), encoded by k141_113_67 or k141_161_75. Rhea 29107, 29108; MetaNetX MNXR101872.
- 2-Demethylmenaquinone 8 + H+ + NADH → 2-Demethylmenaquinol 8 + NAD+ in the cytosol. NADH dehydrogenase (demethylmenaquinone-8 & 0 protons), encoded by k141_113_67 or k141_161_75 or (k141_161_74 and k141_161_75). Rhea 30507, 30508; MetaNetX MNXR101876.
- NAD+ + NADPH → NADH + NADP+ in the cytosol. NAD transhydrogenase (EC 1.6.1.1, 1.6.1.2, 1.6.1.3), encoded by k141_172_4 or k141_84_9. Rhea 11692, 11693; KEGG R00112; MetaNetX MNXR101898.
- 5 H+ + 3 NADH + Nitrite → 2 H2O + 3 NAD+ + Ammonium in the cytosol. Nitrite Reductase (NADH) (EC 1.7.1.15, 1.7.1.4), encoded by k141_28_7. Rhea 24628, 24629; KEGG R00787; MetaNetX MNXR102062.
- ATP + Phosphate → ADP + Diphosphate in the cytosol. Polyphosphate kinase, encoded by k141_112_229.
- ATP + Diphosphate → ADP + Inorganic triphosphate in the cytosol. Polyphosphate kinase, encoded by k141_112_229.
- FADH2 + Ubiquinone-8 → FAD + Ubiquinol-8 in the cytosol. Succinate dehyrdogenase, encoded by k141_172_32. MetaNetX MNXR104630.
- Ubiquinone-8 + Succinate → Fumarate + Ubiquinol-8 in the cytosol. Succinate dehydrogenase (irreversible), encoded by k141_89_60. Rhea 29187, 29188; MetaNetX MNXR99641.
- 2 H+ [periplasm] + NADH [cytosol] + NADP+ [cytosol] → 2 H+ [cytosol] + NAD+ [cytosol] + NADPH [cytosol]. NAD(P) transhydrogenase (periplasm) (EC 1.6.1.1), encoded by k141_172_4. MetaNetX MNXR104805.
- H+ + NADPH + Oxidized thioredoxin → NADP+ + Reduced thioredoxin in the cytosol. Thioredoxin reductase (NADPH) (EC 1.6.4.5, 1.8.1.9), encoded by k141_101_36 or k141_18_65 or k141_90_96 or k141_96_24 or (k141_101_36 and k141_96_24). KEGG R02016; MetaNetX MNXR104766.
- 2 H+ [cytosol] + Menaquinol 8 [cytosol] + 0.5 O2 [cytosol] → H2O [cytosol] + 2 H+ [periplasm] + Menaquinone 8 [cytosol]. Cytochrome oxidase bd (menaquinol-8: 2 protons) (periplasm), encoded by k141_140_67 or (k141_112_51 and k141_140_67 and k141_140_68 and k141_28_54). MetaNetX MNXR97032.
- Glycerol 3-phosphate + Menaquinone 8 → Dihydroxyacetone phosphate + Menaquinol 8 in the cytosol. Glycerol-3-phosphate dehydrogenase (menaquinone-8), encoded by k141_11_92. Rhea 29223, 29224; MetaNetX MNXR99881.
- Menaquinol 8 + 2 O2 → 2 H+ + Menaquinone 8 + 2 Superoxide anion in the cytosol. Quinol monooxygenase (menaquinol 8), no gene assigned. Rhea 29183, 29184; MetaNetX MNXR103393.
- Hydrogen [cytosol] + 2 H+ [cytosol] + Menaquinone 8 [cytosol] → 2 H+ [periplasm] + Menaquinol 8 [cytosol]. Hydrogenase (menaquinone8: 2 protons) (periplasm), encoded by (k141_11_97 and k141_11_98) or (k141_11_96 and k141_11_97 and k141_11_98). Rhea 29051, 29052; MetaNetX MNXR100754.
- L-Lactate + Menaquinone 8 → Menaquinol 8 + Pyruvate in the cytosol. L-Lactate dehydrogenase (menaquinone) (EC 1.1.2.3), encoded by k141_38_32. MetaNetX MNXR101275.
- H+ + Menaquinone 8 + NADH → Menaquinol 8 + NAD+ in the cytosol. NADH dehydrogenase (menaquinone-8 & 0 protons), encoded by k141_113_67 or k141_161_75 or (k141_161_74 and k141_161_75). Rhea 29243, 29244; MetaNetX MNXR101863.
- 4 H+ [cytosol] + Menaquinone 8 [cytosol] + NADH [cytosol] → 3 H+ [periplasm] + Menaquinol 8 [cytosol] + NAD+ [cytosol]. NADH dehydrogenase (menaquinone-8 & 3 protons) (periplasm) (EC 1.6.5.3), encoded by k141_161_75 or (k141_161_73 and k141_161_75). MetaNetX MNXR101865.
- H+ + Menaquinone 8 + NADPH → Menaquinol 8 + NADP+ in the cytosol. NADPH Quinone Reductase (Menaquinone-8), encoded by k141_127_165. Rhea 29115, 29116; MetaNetX MNXR101892.

Genes: k141_37_113, k141_37_114, k141_37_121, k141_112_218, k141_140_67, k141_140_68, k141_112_51, k141_28_54, k141_11_92, k141_11_97, k141_11_98, k141_11_96, k141_101_102, k141_38_32, k141_113_67, k141_161_75, k141_161_74, k141_161_73, k141_127_165, k141_172_4, k141_84_9, k141_28_7, k141_161_123, k141_112_229, k141_172_32, k141_89_60, k141_101_36, k141_18_65, k141_90_96, k141_96_24